One subsystem of Rohdaten (AnjaNeumann/Gradoop), a genome-scale metabolic model of an organism or community that the file does not name: 5 reactions and 1 gene.

1. Carnitine O-palmitoyltransferase, EC 2.3.1.21
   Palmitoyl-CoA (n-C16:0CoA) + L-Carnitine → Pmtcrn c + CoA  (cytosol)
   Genes: None [Cpt1a_AT1]

2. C160 reverse, EC 2.3.1.21
   Pmtcrn c + CoA → Palmitoyl-CoA (n-C16:0CoA) + L-Carnitine  (cytosol)
   Genes: None [Cpt2_AT1]

3. Carnitine octadecenoyl transferase
   L-Carnitine + Octadecenoyl-CoA (n-C18:1CoA) → CoA + Odecrn c  (cytosol)
   Genes: None [Cpt1a_AT1]

4. Carnitine octadecenoyl transferase
   CoA + Odecrn c → L-Carnitine + Octadecenoyl-CoA (n-C18:1CoA)  (cytosol)
   Genes: None [Cpt2_AT1]

5. Carnitine O-palmitoyltransferase
   L-Carnitine + Lnlccoa c → Lnlccrn c + CoA  (cytosol)
   Genes: None [Cpt1a_AT1]

Subsystem: Carnitine shuttle